One subsystem of AGORA2 Bacillus cereus ISP3191, a genome-scale metabolic model of Bacillus cereus ISP3191, version 2.01: 7 reactions and 15 genes.

reaction | equation | compartment | EC | gene rule | PMID
2-dehydro-3-deoxy-6-phosphogalactonate aldolase | 2-Dehydro-3-deoxy-D-galactonate 6-phosphate ⇌ Glyceraldehyde 3-phosphate + Pyruvate | cytosol | 4.1.2.21 | WP_000358064.1 or WP_000439084.1 or IGW_RS23850 | -
Galactose-1-Phosphate Uridylyltransferase | D-galactopyranose 1-phosphate + proton + UTP ⇌ Diphosphate + UDP-D-galactose(2-) | cytosol | 2.7.7.10, 2.7.7.64 | IGW_RS23065 | -
UDPglucose 4-Epimerase | UDPglucose ⇌ UDP-D-galactose(2-) | cytosol | 5.1.3.2 | IGW_RS24420 or WP_000996159.1 or IGW_RS18400 or WP_000723139.1 or WP_033668777.1 or IGW_RS07955 or IGW_RS25360 | -
UTP-Glucose-1-Phosphate Uridylyltransferase | D-Glucose 1-phosphate + proton + UTP ⇌ Diphosphate + UDPglucose | cytosol | 2.7.7.9 | WP_000832652.1 or IGW_RS27010 | -
3-Ketolactose galactohydrolase | 3-Ketolactose + Water ⇌ 3-Keto-beta-D-galactose + beta D-glucose | cytosol | - | IGW_RS22685 | -
b-galactosidase | Water + Lactose → D-Galactose + D-glucose | cytosol | 3.2.1.23 | IGW_RS22685 or IGW_RS22685 | -
1,4-Lactone hydroxyacylhydrolase | 1,4-Lactone + Water ⇌ 4-Hydroxyacid + proton | cytosol | - | WP_001254065.1 | -

Genes: WP_000358064.1, WP_000439084.1, IGW_RS23850, IGW_RS23065, WP_000832652.1, IGW_RS27010, IGW_RS22685, WP_001254065.1, IGW_RS24420, WP_000996159.1, IGW_RS18400, WP_000723139.1, WP_033668777.1, IGW_RS07955, IGW_RS25360

Subsystem: Galactose metabolism